Monobactam biosynthesis - Klebsiella variicola KP5-1
KEGG pathway kpk00261
Organism: Klebsiella variicola KP5-1 (Prokaryotes > Bacteria > Enterobacteria > Klebsiella)
The steps and any description are KEGG's general ones. This genome's genes are matched to them by orthology.
Class: Metabolism > Biosynthesis of other secondary metabolites

[Reactions]
- L-Aspartate => 4-Phospho-L-aspartate. ATP + L-Aspartate <=> ADP + 4-Phospho-L-aspartate (R00480, EC 2.7.2.4). Catalysed by aspartate kinase: A593_12160; bifunctional aspartokinase / homoserine dehydrogenase 1: thrA (A593_14360); bifunctional aspartokinase / homoserine dehydrogenase 2: metL (A593_11305).
- Sulfate => Adenylyl sulfate. ATP + Sulfate <=> Diphosphate + Adenylyl sulfate (R00529, EC 2.7.7.4). Catalysed by sulfate adenylyltransferase subunit 1: cysN (A593_05750); sulfate adenylyltransferase subunit 2: A593_05755.
- Pyruvate + L-Aspartate 4-semialdehyde => (2S,4S)-4-Hydroxy-2,3,4,5-tetrahydrodipicolinate. L-Aspartate 4-semialdehyde + Pyruvate <=> (2S,4S)-4-Hydroxy-2,3,4,5-tetrahydrodipicolinate + H2O (R10147, EC 4.3.3.7). Catalysed by 4-hydroxy-tetrahydrodipicolinate synthase: A593_04320, A593_01670, A593_13140, A593_20490, A593_22825.
- (2S,4S)-4-Hydroxy-2,3,4,5-tetrahydrodipicolinate => 2,3,4,5-Tetrahydrodipicolinate. 2,3,4,5-Tetrahydrodipicolinate + NAD+ + H2O <=> (2S,4S)-4-Hydroxy-2,3,4,5-tetrahydrodipicolinate + NADH + H+ (R04198, EC 1.17.1.8). Catalysed by 4-hydroxy-tetrahydrodipicolinate reductase: A593_14565.
- (2S,4S)-4-Hydroxy-2,3,4,5-tetrahydrodipicolinate => 2,3,4,5-Tetrahydrodipicolinate. 2,3,4,5-Tetrahydrodipicolinate + NADP+ + H2O <=> (2S,4S)-4-Hydroxy-2,3,4,5-tetrahydrodipicolinate + NADPH + H+ (R04199, EC 1.17.1.8). Catalysed by 4-hydroxy-tetrahydrodipicolinate reductase: A593_14565.

[Other genes on the map]
- A593_09200: aspartate-semialdehyde dehydrogenase [K00133; EC 1.2.1.11]
- A593_23660: aspartate-semialdehyde dehydrogenase [K00133; EC 1.2.1.11]
